One subsystem of Path2Models BMID000000140402, a genome-scale metabolic model of Clostridium sticklandii (strain ATCC 12662 / DSM 519 / JCM 1433 / NCIB 10654): 16 reactions and 20 genes.
The model assigns no subsystems; reactions are grouped by the KEGG pathway of their KEGG reaction, so a group may be only a fragment of its pathway. Arrows are two-way because the pipeline did not curate directions.

reaction | equation | compartment | EC | gene rule | PMID
ethanolamine ammonia-lyase (acetaldehyde-forming) | NH4(+) + acetaldehyde <-> ethanolamine | intracellular | 4.3.1.7 | CLOST_0246 or CLOST_0247 or CLOST_0248 or MetaCyc_GJE9_255_MONOMER or MetaCyc_GJE9_256_MONOMER | -
CDP-diacylglycerol:sn-glycerol-3-phosphate 3-phosphatidyltransferase | H(+) + CMP + 3-(3-sn-phosphatidyl)-sn-glycerol 1-phosphate <-> a CDP-diacylglycerol + sn-glycerol 3-phosphate(2-) | intracellular | 2.7.8.5 | CLOST_1680 or MetaCyc_GJE9_1735_MONOMER | -
CTP:phosphatidate cytidyltransferase | H(+) + diphosphate(3-) + a CDP-diacylglycerol <-> H(+) + a 1,2-diacylglycerol-3-phosphate + CTP(3-) | intracellular | 2.7.7.41 | CLOST_1699 or MetaCyc_GJE9_1754_MONOMER | -
acyl-CoA:1-acyl-sn-glycerol-3-phosphate 2-O-acyltransferase | a 1,2-diacylglycerol-3-phosphate + CoA <-> 1-acyl-sn-glycerol 3-phosphate + acyl-CoA | intracellular | 2.3.1.51 | CLOST_1467 | -
acyl-CoA:sn-glycerol-3-phosphate 1-O-acyltransferase | CoA + 1-acyl-sn-glycerol 3-phosphate <-> acyl-CoA + sn-glycerol 3-phosphate(2-) | intracellular | 2.3.1.15 | CLOST_1351 or CLOST_1884 or MetaCyc_GJE9_1943_MONOMER | -
sn-Glycerol-3-phosphate:NAD+ 2-oxidoreductase | H(+) + NADH(2-) + glycerone phosphate <-> sn-glycerol 3-phosphate(2-) + NAD(+) | intracellular | 1.1.1.261, 1.1.1.8, 1.1.1.94 | CLOST_1883 | -
sn-Glycerol-3-phosphate:NADP+ 2-oxidoreductase | H(+) + NADPH + glycerone phosphate <-> NADP(+) + sn-glycerol 3-phosphate(2-) | intracellular | 1.1.1.261, 1.1.1.94 | CLOST_1883 or MetaCyc_GJE9_1942_MONOMER | -
sn-Glycerol-3-phosphate:(acceptor) 2-oxidoreductase | H(+) + sn-glycerol 3-phosphate(2-) + FAD <-> H(+) + FADH2 + glycerone phosphate | intracellular | 1.1.5.3, 1.1.99.5 | CLOST_1951 | -
CDP-diacylglycerol:phosphatidylglycerol 3-phosphatidyltransferase | H(+) + CMP + a cardiolipin <-> a CDP-diacylglycerol + sn-glycerol 3-phosphate(2-) | intracellular | 2.7.8.-, 2.7.8.5 | CLOST_0284 or CLOST_1598 | -
R07390 | alditol + a cardiolipin <-> 2 sn-glycerol 3-phosphate(2-) | intracellular | 2.7.8.- | CLOST_0284 or CLOST_1598 | -
CTP:sn-glycerol-3-phosphate cytidylyltransferase | H(+) + diphosphate(3-) + CDP-glycerol(2-) <-> H(+) + CTP(3-) + sn-glycerol 3-phosphate(2-) | intracellular | 2.7.7.39 | - | -
CTP:1,2-diacyl-sn-glycerol 3-phosphotransferase | H(+) + a 1,2-diacylglycerol-3-phosphate + CDP <-> 1,2-diacyl-sn-glycerol + CTP(3-) | intracellular | 2.7.1.174 | CLOST_1776 | -
ATP:1,2-diacylglycerol 3-phosphotransferase | H(+) + a 1,2-diacylglycerol-3-phosphate + ADP <-> ATP + 1,2-diacyl-sn-glycerol | intracellular | 2.7.1.107 | CLOST_1776 | -
1,2-diacyl-sn-glycerol 3-phosphate phosphohydrolase | 1,2-diacyl-sn-glycerol + phosphate <-> a 1,2-diacylglycerol-3-phosphate + H2O | intracellular | 3.1.3.4, 3.1.3.81 | CLOST_1776 | -
Phosphatidylglycerophosphate phosphohydrolase | H2O + 3-(3-sn-phosphatidyl)-sn-glycerol 1-phosphate <-> sn-glycerol 3-phosphate(2-) + phosphate | intracellular | 3.1.3.27 | - | -
R02744 | H2O + 2-acylglycerophosphocholine <-> H(+) + L-alpha-glycerophosphocholine + fatty acid anion | intracellular | 3.1.1.5 | MetaCyc_GJE9_2018_MONOMER | -

Subsystem: Glycerophospholipid metabolism